AGORA 1.03 Dermacoccus nishinomiyaensis: Cell wall biosynthesis
Organism: Dermacoccus nishinomiyaensis
34 reactions and 23 genes.

1. R07384 (CDPEAS)
   CMP + 2 H+ + Plasmenylethanolamine ⇌ 1-Alkenyl-2-acylglycerol + CDP-ethanolamine(1-)  (cytosol)
   Genes: g.244937.CDS.1753

2. Ethanolamine ammonia-lyase (ETHAAL), EC 4.3.1.7
   Ethanolamine → acetaldehyde + Ammonium  (cytosol)
   Genes: g.244937.CDS.762

3. Ethanolamine phosphorylase (ETHAP)
   Ethanolamine + phosphate → (2-Aminoethyl)phosphonate + Hydrogen peroxide  (cytosol)
   Genes: g.244937.CDS.679 or g.244937.CDS.1518 or g.244937.CDS.813

4. glucosamine-1-phosphate N-acetyltransferase (G1PACT), EC 2.3.1.157, 2.3.1.4
   Acetyl-CoA + D-Glucosamine 1-phosphate → N-Acetyl-D-glucosamine 1-phosphate + CoA + H+  (cytosol)
   Genes: g.244937.CDS.2344 and g.244937.CDS.2344

5. glutamine synthetase (uaaAgld) (GLNSP1), EC 6.3.1.2
   ATP + Ammonium + Undecaprenyl-diphospho-N-acetylmuramoyl-(N-acetylglucosamine)-L-alanyl-D-glutamyl-L-lysyl-D-alanyl-D-alanine → ADP + H+ + phosphate + Undecaprenyl-diphospho-N-acetylmuramoyl-(N-acetylglucosamine)-L-alanyl-D-glutaminyl-L-lysyl-D-alanyl-D-alanine  (cytosol)
   Genes: g.244937.CDS.1392 or g.244937.CDS.1298

6. phosphoglucosamine mutase (PGAMT), EC 5.4.2.10
   D-Glucosamine 1-phosphate ⇌ D-Glucosamine 6-phosphate  (cytosol)
   Genes: g.244937.CDS.50

7. DTDP-4-Dehydrorhamnose 3, 5-Epimerase (TDPDRE), EC 5.1.3.13
   dTDP-4-dehydro-6-deoxy-alpha-D-glucose(2-) → dTDP-4-dehydro-6-deoxy-L-mannose(2-)  (cytosol)
   Genes: g.244937.CDS.930

8. myristoyl-lipoteichoic acid synthesis (n=24), linked, N-acetylglucosamine substituted (TECA5S140)
   Myristoyllipoteichoic acid (n=24), linked, unsubstituted + 24 UDP-N-acetyl-alpha-D-glucosamine(2-) ⇌ 24 H+ + Myristoyllipoteichoic acid (n=24), linked, N-acetyl-D-glucosamine + 24 UDP  (cytosol)
   Genes: g.244937.CDS.1395

9. palmitoyl-lipoteichoic acid synthesis (n=24), linked, N-acetylglucosamine substituted (TECA5S160)
   Palmitoyllipoteichoic acid (n=24), linked, unsubstituted + 24 UDP-N-acetyl-alpha-D-glucosamine(2-) ⇌ 24 H+ + Palmitoyllipoteichoic acid (n=24), linked, N-acetyl-D-glucosamine + 24 UDP  (cytosol)
   Genes: g.244937.CDS.1395

10. stearoyl-lipoteichoic acid synthesis (n=24), linked, N-acetylglucosamine substituted (TECA5S180)
   Stearoyllipoteichoic acid (n=24), linked, unsubstituted + 24 UDP-N-acetyl-alpha-D-glucosamine(2-) ⇌ 24 H+ + Stearoyllipoteichoic acid (n=24), linked, N-acetyl-D-glucosamine + 24 UDP  (cytosol)
   Genes: g.244937.CDS.1395

11. anteisopentadecanoyl-lipoteichoic acid synthesis (n=24), linked, N-acetylglucosamine substituted (TECA5SAI15)
   Anteisopentadecanoyllipoteichoic acid (n=24), linked, unsubstituted + 24 UDP-N-acetyl-alpha-D-glucosamine(2-) ⇌ Anteisopentadecanoyllipoteichoic acid (n=24), linked, N-acetyl-D-glucosamine + 24 H+ + 24 UDP  (cytosol)
   Genes: g.244937.CDS.1395

12. anteisoheptadecanoyl-lipoteichoic acid synthesis (n=24), linked, N-acetylglucosamine substituted (TECA5SAI17)
   Anteisoheptadecanoyllipoteichoic acid (n=24), linked, unsubstituted + 24 UDP-N-acetyl-alpha-D-glucosamine(2-) ⇌ Anteisoheptadecanoyllipoteichoic acid (n=24), linked, N-acetyl-D-glucosamine + 24 H+ + 24 UDP  (cytosol)
   Genes: g.244937.CDS.1395

13. isotetradecanoyl-lipoteichoic acid synthesis (n=24), linked, N-acetylglucosamine substituted (TECA5SI14)
   Isotetradecanoyllipoteichoic acid (n=24), linked, unsubstituted + 24 UDP-N-acetyl-alpha-D-glucosamine(2-) ⇌ 24 H+ + Isotetradecanoyllipoteichoic acid (n=24), linked, N-acetyl-D-glucosamine + 24 UDP  (cytosol)
   Genes: g.244937.CDS.1395

14. isopentadecanoyl-lipoteichoic acid synthesis (n=24), linked, N-acetylglucosamine substituted (TECA5SI15)
   Isopentadecanoyllipoteichoic acid (n=24), linked, unsubstituted + 24 UDP-N-acetyl-alpha-D-glucosamine(2-) ⇌ 24 H+ + Isopentadecanoyllipoteichoic acid (n=24), linked, N-acetyl-D-glucosamine + 24 UDP  (cytosol)
   Genes: g.244937.CDS.1395

15. isohexadecanoyl-lipoteichoic acid synthesis (n=24), linked, N-acetylglucosamine substituted (TECA5SI16)
   Isohexadecanoyllipoteichoic acid (n=24), linked, unsubstituted + 24 UDP-N-acetyl-alpha-D-glucosamine(2-) ⇌ 24 H+ + Isohexadecanoyllipoteichoic acid (n=24), linked, N-acetyl-D-glucosamine + 24 UDP  (cytosol)
   Genes: g.244937.CDS.1395

16. isoheptadecanoyl-lipoteichoic acid synthesis (n=24), linked, N-acetylglucosamine substituted (TECA5SI17)
   Isoheptadecanoyllipoteichoic acid (n=24), linked, unsubstituted + 24 UDP-N-acetyl-alpha-D-glucosamine(2-) ⇌ 24 H+ + Isoheptadecanoyllipoteichoic acid (n=24), linked, N-acetyl-D-glucosamine + 24 UDP  (cytosol)
   Genes: g.244937.CDS.1395

17. Teichoic acid D-alanine substituted export (TECAAE)
   Peptidoglycan polymer (n-1 subunits) + Prenol-45n teichoic acid-alanine substituted ⇌ glycerol teichoic acid (n=45), linked, D-ala substituted + Undecaprenyl phosphate  (cytosol)
   Genes: unknown gene and g.244937.CDS.2115

18. UDP-N-acetylglucosamine:undecaprenylphosphate N-acetylglucosamine -1-phosphate transferase (ACGAMT)
   UDP-N-acetyl-alpha-D-glucosamine(2-) + Undecaprenyl phosphate → UMP + Undecaprenyl diphospho N-acetyl-glucosamine  (cytosol)
   Genes: g.244937.CDS.1395

19. phospho-N-acetylmuramoyl-pentapeptide-transferase (gamma-glutamate) (PAPPT2), EC 2.7.8.13
   UDP-N-acetylmuramoyl-L-alanyl-gamma-D-glutamyl-L-lysyl-D-alanyl-D-alanine + Undecaprenyl phosphate → Undecaprenyl-diphospho-N-acetylmuramoyl-L-alanyl-gamma-D-glutamyl-L-lysyl-D-alanyl-D-alanine + UMP  (cytosol)
   Genes: g.244937.CDS.1753

20. UDP-N-acetylglucosamine-N-acetylmuramyl-(pentapeptide)pyrophosphoryl-undecaprenol N-acetylglucosamine transferase (UAGPT2), EC 2.4.1.227
   Undecaprenyl-diphospho-N-acetylmuramoyl-L-alanyl-gamma-D-glutamyl-L-lysyl-D-alanyl-D-alanine + UDP-N-acetyl-alpha-D-glucosamine(2-) → H+ + Undecaprenyl-diphospho-N-acetylmuramoyl-(N-acetylglucosamine)-L-alanyl-gamma-D-glutamyl-L-lysyl-D-alanyl-D-alanine + UDP  (cytosol)
   Genes: g.244937.CDS.1836

21. glutamine synthetase (uaaGgla) (GLNSP2), EC 6.3.1.2, 6.3.5.-
   ATP + Ammonium + Undecaprenyl-diphospho-N-acetylmuramoyl-(N-acetylglucosamine)-L-alanyl-gamma-D-glutamyl-L-lysyl-D-alanyl-D-alanine → ADP + H+ + phosphate + Undecaprenyl-diphospho-N-acetylmuramoyl-(N-acetylglucosamine)-L-alanyl-D-isoglutaminyl-L-lysyl-D-alanyl-D-alanine  (cytosol)
   Genes: g.244937.CDS.1392 or g.244937.CDS.1298

22. phospho-N-acetylmuramoyl-pentapeptide-transferase (meso-2,6-diaminopimelate) (PAPPT3), EC 2.7.8.13
   Undecaprenyl phosphate + UDP-N-acetylmuramoyl-L-alanyl-D-glutamyl-meso-2,6-diaminopimeloyl-D-alanyl-D-alanine → Undecaprenyl-diphospho-N-acetylmuramoyl-L-alanyl-D-glutamyl-meso-2,6-diaminopimeloyl-D-alanyl-D-alanine + UMP  (cytosol)
   Genes: g.244937.CDS.1753

23. UDP-N-acetylglucosamine-N-acetylmuramyl-(pentapeptide)pyrophosphoryl-undecaprenol N-acetylglucosamine transferase (UAGPT3), EC 2.4.1.227
   UDP-N-acetyl-alpha-D-glucosamine(2-) + Undecaprenyl-diphospho-N-acetylmuramoyl-L-alanyl-D-glutamyl-meso-2,6-diaminopimeloyl-D-alanyl-D-alanine → H+ + Undecaprenyl-diphospho-N-acetylmuramoyl-(N-acetylglucosamine)-L-ala-D-glu-meso-2,6-diaminopimeloyl-D-ala-D-ala + UDP  (cytosol)
   Genes: g.244937.CDS.1836

24. glutamine synthetase (uaagmda) (GLNSP3), EC 6.3.1.2
   ATP + Ammonium + Undecaprenyl-diphospho-N-acetylmuramoyl-(N-acetylglucosamine)-L-ala-D-glu-meso-2,6-diaminopimeloyl-D-ala-D-ala → ADP + H+ + phosphate + Undecaprenyl-diphospho-N-acetylmuramoyl-(N-acetylglucosamine)-L-alanyl-D-glutaminyl-meso-2,6-diaminopimeloyl-D-alanyl-D-alanine  (cytosol)
   Genes: g.244937.CDS.1298 or g.244937.CDS.1392

25. Peptidoglycan subunit synthesis (PEPGLY)
   Peptidoglycan polymer (n-1 subunits) + H+ + Undecaprenyl-diphospho-N-acetylmuramoyl-(N-acetylglucosamine)-L-ala-D-glu-meso-2,6-diaminopimeloyl-D-ala-D-ala → Peptidoglycan polymer (n subunits) + CO2 + Undecaprenyl diphosphate  (cytosol)
   Genes: g.244937.CDS.2516 or g.244937.CDS.377

26. undecaprenyl-diphosphatase (UDCPDP)
   H2O + Undecaprenyl diphosphate → H+ + phosphate + Undecaprenyl phosphate  (cytosol)
   Genes: g.244937.CDS.1138

27. Teichoic acid glucose substituted export (TECAGE)
   Peptidoglycan polymer (n-1 subunits) + Prenol-45n teichoic acid-glucose substituted ⇌ glycerol teichoic acid (n=45), linked, glucose substituted + Undecaprenyl phosphate  (cytosol)
   Genes: g.244937.CDS.2115 and unknown gene

28. Teichoic acid unsubstituted export (TECAUE)
   Peptidoglycan polymer (n-1 subunits) + Prenol-45n teichoic acid ⇌ glycerol teichoic acid (n=45), linked, unsubstituted + Undecaprenyl phosphate  (cytosol)
   Genes: unknown gene and g.244937.CDS.2115

29. UDP-N-acetylenolpyruvoylglucosamine reductase (UAPGR), EC 1.3.1.98
   H+ + NADPH + UDP-N-acetyl-3-O-(1-carboxyvinyl)-D-glucosamine → NADP+ + UDP-N-acetylmuramate  (cytosol)
   Genes: g.244937.CDS.244

30. UDP-N-acetylmuramoyl-L-alanine synthetase (UAMAS), EC 6.3.2.8
   L-alanine + ATP + UDP-N-acetylmuramate → ADP + H+ + phosphate + UDP-N-acetylmuramoyl-L-alanine  (cytosol)
   Genes: g.244937.CDS.1331

31. UDP-N-acetylmuramoyl-L-alanyl-D-glutamate synthetase (UAMAGS), EC 6.3.2.9
   ATP + D-Glutamate + UDP-N-acetylmuramoyl-L-alanine → ADP + H+ + phosphate + UDP-N-acetylmuramoyl-L-alanyl-D-glutamate  (cytosol)
   Genes: g.244937.CDS.1103

32. UDP-N-acetylmuramoyl-L-alanyl-D-glutamyl-meso-2,6-diaminopimelate synthetase (UAAGDS), EC 6.3.2.13
   meso-2,6-Diaminoheptanedioate + ATP + UDP-N-acetylmuramoyl-L-alanyl-D-glutamate → ADP + H+ + phosphate + UDP-N-acetylmuramoyl-L-alanyl-D-gamma-glutamyl-meso-2,6-diaminopimelate  (cytosol)
   Genes: g.244937.CDS.42

33. UDP-N-acetylmuramoyl-L-alanyl-D-glutamyl-meso-2,6-diaminopimeloyl-D-alanyl-D-alanine synthetase (UGMDDS), EC 6.3.2.10
   D-Alanyl-D-alanine + ATP + UDP-N-acetylmuramoyl-L-alanyl-D-gamma-glutamyl-meso-2,6-diaminopimelate → ADP + H+ + phosphate + UDP-N-acetylmuramoyl-L-alanyl-D-glutamyl-meso-2,6-diaminopimeloyl-D-alanyl-D-alanine  (cytosol)
   Genes: g.244937.CDS.1391

34. Undecaprenyl diphosphate synthase (UDCPDPS), EC 2.5.1, 2.5.1.31, 2.5.1.
   Farnesyl diphosphate + 8 Isopentenyl diphosphate → 8 Diphosphate + Undecaprenyl diphosphate  (cytosol)
   Genes: g.244937.CDS.1821 or g.244937.CDS.2194

Genes: g.244937.CDS.1395, g.244937.CDS.1753, g.244937.CDS.762, g.244937.CDS.679, g.244937.CDS.1518, g.244937.CDS.813, g.244937.CDS.2344, g.244937.CDS.1392, g.244937.CDS.1298, g.244937.CDS.2516, g.244937.CDS.377, g.244937.CDS.50, g.244937.CDS.930, g.244937.CDS.2115, g.244937.CDS.42, g.244937.CDS.1836, g.244937.CDS.1103, g.244937.CDS.1331, g.244937.CDS.244, g.244937.CDS.1138, g.244937.CDS.1821, g.244937.CDS.2194, g.244937.CDS.1391